Squalene and cholesterol synthesis in Limosilactobacillus reuteri CF48-3A
Subsystem of Lactobacillus reuteri CF48-3A (opencobra/cobratoolbox), a genome-scale metabolic model of Limosilactobacillus reuteri CF48-3A. It holds 5 reactions and 5 genes.

reaction | equation | compartment | EC | gene rule | PMID
HMGCOAS: Hydroxymethylglutaryl CoA synthase | CoA + H+ + Hydroxymethylglutaryl-CoA <-> Acetoacetyl-CoA + Acetyl-CoA + H2O | cytosol | 2.3.3.10 | 525341.3.peg.983 | -
MEVK1c: Mevalonate Kinase (ATP) Cytosol | ATP + (R)-mevalonate -> (R)-5-phosphonatomevalonate(3-) + ADP + H+ | cytosol | - | 525341.3.peg.1325 | -
PMEVKc: Phosphomevalonate Kinase, Cytosol | (R)-5-phosphonatomevalonate(3-) + ATP -> (R)-5-Diphosphomevalonate + ADP | cytosol | - | 525341.3.peg.1327 | -
DPMVDc: Diphosphomevalonate Decarboxylase, Cytosol | (R)-5-Diphosphomevalonate + ATP -> ADP + CO2 + Isopentenyl diphosphate + phosphate | cytosol | - | 525341.3.peg.1326 | -
IPDDI: Isopentenyl-Diphosphate D-Isomerase | Isopentenyl diphosphate <-> Dimethylallyl diphosphate | cytosol | 5.3.3.2 | 525341.3.peg.1328 | -